One subsystem of 1383068.3 (emmamglass/PATHGENN), a genome-scale metabolic model of Campylobacter jejuni subsp. jejuni 00-2544: 16 reactions and 18 genes.
The model file names no subsystems; reactions are grouped by the subsystem or pathway that their identifiers have in BiGG, VMH, KEGG or MetaCyc, so a group may be only a fragment of its pathway.
Gene identifiers with a prefix, such as cje:Cj0373, appear to be sequence matches in KEGG and can belong to other species.

1. D-Glycerate Dehydrogenase, EC 1.1.1.26, 1.1.1.29, 1.1.1.81
   Glycerate + NAD ⇌ Hydroxypyruvate + NADH + H+  (cytosol)
   Genes: cje:Cj0373

2. Aspartate Kinase, EC 2.7.2.4
   ATP + L-Aspartate ⇌ 4-Phospho-L-aspartate + ADP  (cytosol)
   Genes: cjp:A911_02840

3. Aspartate-Semialdehyde Dehydrogenase, EC 1.2.1.11
   NADPH + H+ + 4-Phospho-L-aspartate ⇌ L-Aspartate4-semialdehyde + NADP + Phosphate  (cytosol)
   Genes: cjej:N564_00990 or kci:CKCE_0405

4. Homoserine Dehydrogenase, EC 1.1.1.3
   NAD + L-Homoserine ⇌ NADH + H+ + L-Aspartate4-semialdehyde  (cytosol)
   Genes: cje:Cj0149c

5. Homoserine Dehydrogenase, EC 1.1.1.3
   NADP + L-Homoserine ⇌ NADPH + H+ + L-Aspartate4-semialdehyde  (cytosol)
   Genes: cje:Cj0149c

6. ATP:L-homoserine O-phosphotransferase, EC 2.7.1.39
   L-Homoserine + ATP → ADP + H+ + O-Phospho-L-homoserine  (cytosol)
   Genes: cjj:CJJ81176_0169

7. O-Phospho-L-homoserine phospho-lyase (adding water), EC 4.2.3.1, 4.2.99.2
   O-Phospho-L-homoserine + H2O → L-Threonine + Phosphate  (cytosol)
   Genes: cje:Cj0812

8. L-serine dehydratase, EC 4.3.1.19
   L-Threonine → NH3 + 2-Oxobutyrate  (cytosol)
   Genes: cje:Cj0828c or cha:CHAB381_1373

9. Phosphoglycerate Dehydrogenase, EC 1.1.1.95
   NAD + 3-Phosphoglycerate ⇌ 3-Phosphonooxypyruvate + NADH + H+  (cytosol)
   Genes: cje:Cj0891c

10. 3Php Transaminase, EC 2.6.1.52
   2-Oxoglutarate + phosphoserine ⇌ L-Glutamate + 3-Phosphonooxypyruvate  (cytosol)
   Genes: cje:Cj0326

11. L-O-Phosphoserine phosphohydrolase, EC 3.1.3.3
   phosphoserine + H2O → Phosphate + L-Serine  (cytosol)
   Genes: cjej:N564_00266

12. L-Serine Ammonia-Lyase, EC 4.2.1.13, 4.3.1.17, 4.3.1.19
   L-Serine → NH3 + Pyruvate  (cytosol)
   Genes: cje:Cj0828c or cha:CHAB381_1373 or cje:Cj1624c

13. 5,10-Methylenetetrahydrofolate:glycine hydroxymethyltransferase, EC 2.1.2.1
   L-Serine + Tetrahydrofolate ⇌ H2O + Glycine + 5-10-Methylenetetrahydrofolate  (cytosol)
   Genes: cje:Cj0402

14. Tryptophan Synthase, EC 4.2.1.20
   L-Serine + Indoleglycerol phosphate ⇌ H2O + L-Tryptophan + Glyceraldehyde3-phosphate  (cytosol)
   Genes: cje:Cj0348 or cje:Cj0349

15. Cdp-Diacylglycerol:L-Serine 3-Phosphatidyltransferase, EC 2.7.8.8
   L-Serine + CDP-diacylglycerol ⇌ CMP + H+ + ps_BS  (cytosol)
   Genes: cje:Cj1114c

16. Creatine amidinohydrolase, EC 3.5.3.3
   Creatine + H2O → Urea + Sarcosine  (cytosol)
   Genes: tpro:Ga0080559_TMP2015

Subsystem: Glycine, serine and threonine metabolism